One subsystem of EMBL GEMs Methylovorus glucosetrophus SIP3 4, a genome-scale metabolic model of Methylovorus glucosetrophus SIP3 4: 21 reactions and 18 genes.
The model file names no subsystems; reactions are grouped by the subsystem or pathway that their identifiers have in BiGG, VMH, KEGG or MetaCyc, so a group may be only a fragment of its pathway.

1. Acetylornithine deacetylase, EC 3.5.1.16
   N2-Acetyl-L-ornithine + H2O → Acetate + Ornithine  (cytosol)

2. Ornithine carbamoyltransferase, EC 2.1.3.3
   Carbamoyl phosphate + Ornithine ⇌ L-Citrulline + H+ + Phosphate  (cytosol)
   Genes: WP_015830228.1

3. Argininosuccinate synthase, EC 6.3.4.5
   L-Aspartate + ATP + L-Citrulline → AMP + N(omega)-(L-Arginino)succinate + H+ + Diphosphate  (cytosol)
   Genes: WP_015830226.1

4. Argininosuccinate lyase, EC 4.3.2.1
   N(omega)-(L-Arginino)succinate ⇌ L-Arginine + Fumarate  (cytosol)
   Genes: WP_015829083.1

5. Arginine decarboxylase, EC 4.1.1.19
   L-Arginine + H+ → Agmatine + CO2  (cytosol)
   Genes: WP_015829688.1

6. Agmatinase, EC 3.5.3.11
   Agmatine + H2O → Putrescine + Urea  (cytosol)

7. Putrescine Transaminase, EC 2.6.1.82
   2-Oxoglutarate + Putrescine → 4-Aminobutanal + L-Glutamate  (cytosol)
   Genes: WP_015829947.1

8. Aminobutyraldehyde dehydrogenase, EC 1.2.1.3
   4-Aminobutanal + H2O + Nicotinamide adenine dinucleotide → 4-Aminobutanoate + 2 H+ + Nicotinamide adenine dinucleotide - reduced  (cytosol)
   Genes: WP_015829138.1

9. 4-aminobutyrate transaminase, EC 2.6.1.19
   4-Aminobutanoate + 2-Oxoglutarate → L-Glutamate + Succinic semialdehyde  (cytosol)
   Genes: WP_015829947.1

10. N-acetylglutamate synthase, EC 2.3.1.1
   Acetyl-CoA + L-Glutamate → N-Acetyl-L-glutamate + Coenzyme A + H+  (cytosol)
   Genes: WP_013441305.1 or WP_015829398.1

11. Acetylglutamate kinase, EC 2.7.2.8
   N-Acetyl-L-glutamate + ATP → N-Acetyl-L-glutamyl 5-phosphate + ADP  (cytosol)
   Genes: WP_013441302.1

12. N-acetyl-g-glutamyl-phosphate reductase, EC 1.2.1.38
   N-Acetyl-L-glutamate 5-semialdehyde + Nicotinamide adenine dinucleotide phosphate + Phosphate ⇌ N-Acetyl-L-glutamyl 5-phosphate + H+ + Nicotinamide adenine dinucleotide phosphate - reduced  (cytosol)
   Genes: WP_015829099.1

13. Acetylornithine transaminase, EC 2.6.1.11
   N2-Acetyl-L-ornithine + 2-Oxoglutarate ⇌ N-Acetyl-L-glutamate 5-semialdehyde + L-Glutamate  (cytosol)
   Genes: WP_015830229.1

14. Glutamate 5-kinase, EC 2.7.2.11
   ATP + L-Glutamate → ADP + L-Glutamate 5-phosphate  (cytosol)
   Genes: WP_013441344.1

15. Glutamate-5-semialdehyde dehydrogenase, EC 1.2.1.41
   L-Glutamate 5-phosphate + H+ + Nicotinamide adenine dinucleotide phosphate - reduced → L-Glutamate 5-semialdehyde + Nicotinamide adenine dinucleotide phosphate + Phosphate  (cytosol)
   Genes: WP_015829452.1

16. L-glutamate 5-semialdehyde dehydratase (spontaneous)
   L-Glutamate 5-semialdehyde → 1-Pyrroline-5-carboxylate + H+ + H2O  (cytosol)
   Genes: none (spontaneous)

17. Pyrroline-5-carboxylate reductase, EC 1.5.1.2
   1-Pyrroline-5-carboxylate + 2 H+ + Nicotinamide adenine dinucleotide phosphate - reduced → Nicotinamide adenine dinucleotide phosphate + L-Proline  (cytosol)
   Genes: WP_015829488.1

18. Succinate-semialdehyde dehydrogenase (NAD), EC 1.2.1.24
   H2O + Nicotinamide adenine dinucleotide + Succinic semialdehyde → 2 H+ + Nicotinamide adenine dinucleotide - reduced + Succinate  (cytosol)
   Genes: WP_015829138.1

19. Succinate-semialdehyde dehydrogenase (NADP), EC 1.2.1.79
   H2O + Nicotinamide adenine dinucleotide phosphate + Succinic semialdehyde → 2 H+ + Nicotinamide adenine dinucleotide phosphate - reduced + Succinate  (cytosol)
   Genes: WP_015829138.1

20. Aminopeptidase (pro-gly)
   H2O + L-Prolinylglycine → Glycine + L-Proline  (cytosol)
   Genes: WP_013441066.1 or WP_015829520.1

21. Carbamoyl-phosphate synthase (glutamine-hydrolysing), EC 6.3.5.5
   2 ATP + L-Glutamine + H2O + Bicarbonate → 2 ADP + Carbamoyl phosphate + L-Glutamate + 2 H+ + Phosphate  (cytosol)
   Genes: WP_015830490.1 or WP_015830491.1 or (WP_015830490.1 and WP_015830491.1)

Subsystem: Arginine and proline metabolism